One subsystem of KBase model GCF_000737325.1, a genome-scale metabolic model of Sandaracinus amylolyticus: 15 reactions and 31 genes.
The model file names no subsystems; reactions are grouped by the subsystem or pathway that their identifiers have in BiGG, VMH, KEGG or MetaCyc, so a group may be only a fragment of its pathway.

1. L-Aspartic acid:oxygen oxidoreductase (deaminating), EC 1.4.3.16, 1.4.3.2
   H2O + O2 + L-Aspartate → NH3 + H2O2 + Oxaloacetate  (cytosol)
   Genes: DB32_RS41790

2. L-Aspartate:2-oxoglutarate aminotransferase, EC 2.6.1.1
   2-Oxoglutarate + L-Aspartate ⇌ L-Glutamate + Oxaloacetate  (cytosol)
   Genes: DB32_RS31790 and DB32_RS38460 and DB32_RS42415 and DB32_RS25575 and DB32_RS07155 and DB32_RS10135 and DB32_RS25050

3. L-glutamine:D-fructose-6-phosphate isomerase (deaminating), EC 2.6.1.16
   L-Glutamine + D-fructose-6-phosphate ⇌ L-Glutamate + D-Glucosamine phosphate  (cytosol)
   Genes: DB32_RS25960

4. (S)-1-pyrroline-5-carboxylate:NAD+ oxidoreductase, EC 1.5.1.12
   2 H2O + NAD + 1-Pyrroline-5-carboxylate ⇌ NADH + L-Glutamate + H+  (cytosol)
   Genes: DB32_RS15135 and DB32_RS11750

5. L-Glutamate:NAD+ oxidoreductase (deaminating), EC 1.4.1.2, 1.4.1.3, 1.4.1.4
   H2O + NAD + L-Glutamate ⇌ NADH + NH3 + 2-Oxoglutarate + H+  (cytosol)
   Genes: DB32_RS23260 and DB32_RS42165 and DB32_RS43070

6. L-Glutamate:NADP+ oxidoreductase (deaminating), EC 1.4.1.3, 1.4.1.4
   H2O + NADP + L-Glutamate ⇌ NADPH + NH3 + 2-Oxoglutarate + H+  (cytosol)
   Genes: DB32_RS23260 and DB32_RS42165 and DB32_RS43070

7. L-Glutamate:NADP+ oxidoreductase (transaminating), EC 1.4.1.13
   NADP + 2 L-Glutamate ⇌ NADPH + 2-Oxoglutarate + L-Glutamine + H+  (cytosol)
   Genes: DB32_RS29860 and DB32_RS06045 and DB32_RS22090 and DB32_RS25620 and DB32_RS29865

8. L-aspartate:L-glutamine amido-ligase (AMP-forming), EC 6.3.5.4
   H2O + ATP + L-Aspartate + L-Glutamine → PPi + AMP + L-Glutamate + 2 H+ + L-Asparagine  (cytosol)
   Genes: DB32_RS20345 and DB32_RS09005

9. L-Glutamate:ammonia ligase (ADP-forming), EC 6.3.1.2
   ATP + NH3 + L-Glutamate → ADP + Phosphate + L-Glutamine + H+  (cytosol)
   Genes: DB32_RS13765

10. L-Glutamine amidohydrolase, EC 3.5.1.2, 3.5.1.38, 6.3.5.4
   H2O + L-Glutamine → NH3 + L-Glutamate  (cytosol)
   Genes: (DB32_RS16145 and DB32_RS39210) or DB32_RS34870

11. L-Alanine:glyoxylate aminotransferase, EC 2.6.1.44
   L-Alanine + Glyoxalate ⇌ Pyruvate + Glycine  (cytosol)
   Genes: DB32_RS10175 and DB32_RS38825

12. L-Alanine:NAD+ oxidoreductase (deaminating), EC 1.4.1.1
   H2O + NAD + L-Alanine ⇌ NADH + NH3 + Pyruvate + H+  (cytosol)
   Genes: DB32_RS17810

13. L-Citrulline:L-aspartate ligase (AMP-forming), EC 6.3.4.5
   ATP + L-Aspartate + Citrulline ⇌ PPi + AMP + 2 H+ + L-Argininosuccinate  (cytosol)
   Genes: DB32_RS10265

14. 2-(Nomega-L-arginino)succinate arginine-lyase (fumarate-forming), EC 4.3.2.1
   L-Argininosuccinate ⇌ L-Arginine + Fumarate  (cytosol)
   Genes: DB32_RS16915

15. L-Aspartate ammonia-lyase, EC 3.5.1.38, 4.3.1.1
   L-Aspartate ⇌ NH3 + Fumarate  (cytosol)
   Genes: DB32_RS40275

Subsystem: Alanine, aspartate and glutamate metabolism